Transport in an organism or community that the file does not name
Subsystem of MAG001 (azddzasw/eletromics_project_data), a genome-scale metabolic model of an organism or community that the file does not name. It holds 100 reactions and 82 genes.
The model file names no subsystems; reactions are grouped by the subsystem or pathway that their identifiers have in BiGG, VMH, KEGG or MetaCyc, so a group may be only a fragment of its pathway.

1. Transport of dicarboxylates, extracellular, EC 2.A.56.-.-
   H+ [extracellular] + Fumarate [extracellular] <=> H+ [cytosol] + Fumarate [cytosol]
   Genes: MAG001_7_49 or MAG001_11_28 or MAG001_6_133 or MAG001_2_3 or MAG001_3_50 or MAG001_2_93

2. hydrogenase (ubiquinone-8: 2 protons) (periplasm), EC 1.18.99.1
   2 H+ [cytosol] + H2 [cytosol] + Ubiquinone-8 [cytosol] => 2 H+ [extracellular] + Ubiquinol-8 [cytosol]
   Genes: MAG001_3_174

3. D-galactose transport via ABC system
   H2O [cytosol] + ATP [cytosol] + Galactose [extracellular] => ADP [cytosol] + Phosphate [cytosol] + H+ [cytosol] + Galactose [cytosol]
   Genes: MAG001_8_42 or MAG001_8_43 or MAG001_8_44

4. Transport of succinate, extracellular, EC 2.A.56.-.-
   Succinate [extracellular] + H+ [extracellular] <=> Succinate [cytosol] + H+ [cytosol]
   Genes: MAG001_7_49 or MAG001_11_28 or MAG001_6_133 or MAG001_2_3 or MAG001_3_50 or MAG001_2_93

5. L-methionine R-oxide transport via ABC system
   H2O [cytosol] + ATP [cytosol] + L-methionine R-oxide [extracellular] => ADP [cytosol] + Phosphate [cytosol] + H+ [cytosol] + L-methionine R-oxide [cytosol]
   Genes: MAG001_3_256 and (MAG001_3_254 or MAG001_18_21)

6. Lead (Pb+2) ABC transporter
   H2O [cytosol] + ATP [cytosol] + Pb [cytosol] => ADP [cytosol] + Phosphate [cytosol] + H+ [cytosol] + Pb [extracellular]
   Genes: MAG001_6_113

7. glycine transport in/out via proton symport, EC 2.A.3.1.-
   Glycine [extracellular] + H+ [extracellular] <=> Glycine [cytosol] + H+ [cytosol]
   Genes: MAG001_3_194

8. arsenobetaine transport in via proton symport
   H+ [extracellular] + ARSENOBETAINE [extracellular] <=> H+ [cytosol] + ARSENOBETAINE [cytosol]
   Genes: MAG001_16_31

9. phosphate ABC transporter permease protein
   PPi [cytosol] + H+ [cytosol] => PPi [extracellular] + H+ [extracellular]
   Genes: MAG001_3_86 or MAG001_13_63

10. salicin transport via PEP:Pyr PTS
   Phosphoenolpyruvate [cytosol] + Salicin [extracellular] <=> Pyruvate [cytosol] + Salicin-6P [cytosol]
   Genes: MAG001_10_82

11. D-glucosamine transport via PEP:Pyr PTS
   Phosphoenolpyruvate [cytosol] + GLUM [extracellular] <=> Pyruvate [cytosol] + D-Glucosamine phosphate [cytosol]
   Genes: MAG001_10_82

12. D-fructose transport via PEP:Pyr PTS
   Phosphoenolpyruvate [cytosol] + D-Fructose [extracellular] <=> Pyruvate [cytosol] + D-fructose-1-phosphate [cytosol]
   Genes: MAG001_10_82

13. mannitol transport via PEP:Pyr PTS
   Phosphoenolpyruvate [cytosol] + D-Mannitol [extracellular] <=> Pyruvate [cytosol] + D-mannitol-1-phosphate [cytosol]
   Genes: MAG001_10_82

14. maltose transport via PEP:Pyr PTS
   Phosphoenolpyruvate [cytosol] + Maltose [extracellular] <=> Pyruvate [cytosol] + maltose-6-phosphate [cytosol]
   Genes: MAG001_10_82

15. sucrose transport via PEP:Pyr PTS
   Phosphoenolpyruvate [cytosol] + Sucrose [extracellular] <=> Pyruvate [cytosol] + 6-Phosphosucrose [cytosol]
   Genes: MAG001_10_82

16. Galactitol transport via PEP:Pyr PTS
   Phosphoenolpyruvate [cytosol] + Dulcose [extracellular] <=> Pyruvate [cytosol] + Galactitol 1-phosphate [cytosol]
   Genes: MAG001_10_82

17. N-Acetyl-D-glucosamine transport via PEP:Pyr PTS
   Phosphoenolpyruvate [cytosol] + N-Acetyl-D-glucosamine [extracellular] <=> Pyruvate [cytosol] + N-Acetyl-D-glucosamine 6-phosphate [cytosol]
   Genes: MAG001_10_82

18. arbutin transport via PEP:Pyr PTS
   Phosphoenolpyruvate [cytosol] + Ursin [extracellular] <=> Pyruvate [cytosol] + Arbutin-6P [cytosol]
   Genes: MAG001_10_82

19. D-sorbitol transport via PEP:Pyr PTS (periplasm)
   Phosphoenolpyruvate [cytosol] + Sorbitol [extracellular] <=> Pyruvate [cytosol] + Sorbitol 6-phosphate [cytosol]
   Genes: MAG001_10_82

20. D-mannose transport via PEP:Pyr PTS
   Phosphoenolpyruvate [cytosol] + D-Mannose [extracellular] <=> Pyruvate [cytosol] + D-mannose-6-phosphate [cytosol]
   Genes: MAG001_10_82

21. D-glucose transport via PEP:Pyr PTS
   D-Glucose [extracellular] + Phosphoenolpyruvate [cytosol] <=> Pyruvate [cytosol] + D-glucose-6-phosphate [cytosol]
   Genes: MAG001_10_81 or MAG001_10_82

22. trehalose transport via PEP:Pyr PTS
   Phosphoenolpyruvate [cytosol] + TRHL [extracellular] <=> Pyruvate [cytosol] + Trehalose 6-phosphate [cytosol]
   Genes: MAG001_10_82

23. cellobiose transport via PEP:Pyr PTS
   Phosphoenolpyruvate [cytosol] + CELB [extracellular] <=> Pyruvate [cytosol] + cellobiose 6-phoshate [cytosol]
   Genes: MAG001_1_598

24. Na+/Proline-L symporter
   L-Proline [extracellular] + Na+ [extracellular] <=> L-Proline [cytosol] + Na+ [cytosol]
   Genes: MAG001_4_208 or MAG001_2_245

25. Cadmium-translocating P-type ATPase, EC 3.6.3.3, 3.6.3.46, 3.A.3.-.-
   H2O [cytosol] + ATP [cytosol] + Cd2+ [cytosol] => ADP [cytosol] + Phosphate [cytosol] + H+ [cytosol] + Cd2+ [extracellular]
   Genes: MAG001_6_113

26. Cob(1)alamin transport via ABC system (periplasm), EC 3.6.3.33
   H2O [cytosol] + ATP [cytosol] + Cbl [extracellular] => ADP [cytosol] + Phosphate [cytosol] + H+ [cytosol] + Cbl [cytosol]
   Genes: MAG001_7_22

27. ATP phosphohydrolase (glycerol-3-phosphate-importing), EC 3.6.3.20, 7.6.2.j
   H2O [cytosol] + ATP [cytosol] + Glycerol-3-phosphate [extracellular] => ADP [cytosol] + Phosphate [cytosol] + H+ [cytosol] + Glycerol-3-phosphate [cytosol]
   Genes: MAG001_23_13 or MAG001_23_10

28. Na+/glutamate symport
   L-Glutamate [extracellular] + Na+ [extracellular] <=> L-Glutamate [cytosol] + Na+ [cytosol]
   Genes: MAG001_5_52 or MAG001_14_18

29. GLUt2
   L-Glutamate [extracellular] + H+ [extracellular] <=> L-Glutamate [cytosol] + H+ [cytosol]
   Genes: MAG001_14_18

30. nonpolar-amino-acid-transporting ATPase, EC 3.6.3.22
   H2O [cytosol] + ATP [cytosol] + L-Leucine [extracellular] => ADP [cytosol] + Phosphate [cytosol] + H+ [cytosol] + L-Leucine [cytosol]
   Genes: MAG001_10_51 or MAG001_10_52 or MAG001_10_53 or MAG001_2_144 or MAG001_12_28 or MAG001_10_50 or MAG001_10_54

31. Ammonia transport via diffusion
   NH3 [extracellular] <=> NH3 [cytosol]
   Genes: MAG001_7_18

32. nickel transport via ABC system, EC 3.6.3.24, 7.2.2.i
   H2O [cytosol] + ATP [cytosol] + Ni2+ [extracellular] => ADP [cytosol] + Phosphate [cytosol] + H+ [cytosol] + Ni2+ [cytosol]
   Genes: MAG001_6_109 or MAG001_6_107 or MAG001_6_105 or MAG001_6_108

33. hexanesulfonate transport via ABC system
   H2O [cytosol] + ATP [cytosol] + hexanesulfonate [extracellular] => ADP [cytosol] + Phosphate [cytosol] + H+ [cytosol] + hexanesulfonate [cytosol]
   Genes: MAG001_2_217

34. potassium irreversible transport via proton symporter, EC 2.A.37.-.-
   H+ [extracellular] + K+ [extracellular] <=> H+ [cytosol] + K+ [cytosol]
   Genes: MAG001_2_148 or MAG001_2_147

35. phosphate-transporting ATPase, EC 3.6.3.27, 3.A.1.7.-, 7.3.2.1
   H2O [cytosol] + ATP [cytosol] + Phosphate [extracellular] => ADP [cytosol] + 2 Phosphate [cytosol] + H+ [cytosol]
   Genes: MAG001_3_56 or MAG001_3_38 or MAG001_3_53 or MAG001_3_39

36. nonpolar-amino-acid-transporting ATPase, EC 3.6.3.22
   H2O [cytosol] + ATP [cytosol] + L-Methionine [extracellular] => ADP [cytosol] + Phosphate [cytosol] + L-Methionine [cytosol] + H+ [cytosol]
   Genes: MAG001_3_257 or (MAG001_3_256 and (MAG001_3_254 or MAG001_18_21))

37. cytochrome oxidase bo3 (ubiquinol-8: 2.5 protons)
   0.5 O2 [cytosol] + 2.5 H+ [cytosol] + Ubiquinol-8 [cytosol] => H2O [cytosol] + 2.5 H+ [extracellular] + Ubiquinone-8 [cytosol]
   Genes: MAG001_3_173 and MAG001_3_174

38. Transport of citrate, extracellular, EC 2.A.1.6.-
   H+ [extracellular] + Citrate [extracellular] <=> H+ [cytosol] + Citrate [cytosol]
   Genes: MAG001_17_25

39. zinc transport via ABC system, EC 3.A.1.15.-, 7.2.2.s
   H2O [cytosol] + ATP [cytosol] + Zn2+ [extracellular] => ADP [cytosol] + Phosphate [cytosol] + Zn2+ [cytosol] + H+ [cytosol]
   Genes: MAG001_1_576 or MAG001_1_573

40. ethanesulfonate transport via ABC system
   H2O [cytosol] + ATP [cytosol] + ethanesulfonate [extracellular] => ADP [cytosol] + Phosphate [cytosol] + H+ [cytosol] + ethanesulfonate [cytosol]
   Genes: MAG001_2_217

41. ATP phosphohydrolase (taurine-importing), EC 3.6.3.36, 3.A.1.17.-
   H2O [cytosol] + ATP [cytosol] + Taurine [extracellular] => ADP [cytosol] + Phosphate [cytosol] + H+ [cytosol] + Taurine [cytosol]
   Genes: MAG001_2_217

42. D-serine transport via proton symport, EC 2.A.3.1.-
   H+ [extracellular] + D-Serine [extracellular] <=> H+ [cytosol] + D-Serine [cytosol]
   Genes: MAG001_3_194

43. spermidine transport via ABC system, EC 3.6.3.31
   H2O [cytosol] + ATP [cytosol] + Spermidine [extracellular] => ADP [cytosol] + Phosphate [cytosol] + H+ [cytosol] + Spermidine [cytosol]
   Genes: MAG001_16_25

44. SERt2, EC 2.A.42.-.-
   L-Serine [extracellular] + H+ [extracellular] <=> L-Serine [cytosol] + H+ [cytosol]
   Genes: MAG001_3_194

45. D-methionine transport via ABC system, EC 7.4.2.j
   H2O [cytosol] + ATP [cytosol] + D-Methionine [extracellular] => ADP [cytosol] + Phosphate [cytosol] + H+ [cytosol] + D-Methionine [cytosol]
   Genes: MAG001_3_256 and (MAG001_3_254 or MAG001_18_21)

46. Aspartate-H+ symport
   L-Aspartate [extracellular] + H+ [extracellular] <=> L-Aspartate [cytosol] + H+ [cytosol]
   Genes: MAG001_14_18

47. Butyro-betaine ABC transport
   H2O [cytosol] + ATP [cytosol] + Butyro-betaine [extracellular] => ADP [cytosol] + Phosphate [cytosol] + H+ [cytosol] + Butyro-betaine [cytosol]
   Genes: MAG001_2_21 and MAG001_2_20

48. putrescine transport via ABC system, EC 3.6.3.31
   H2O [cytosol] + ATP [cytosol] + Putrescine [extracellular] => ADP [cytosol] + Phosphate [cytosol] + H+ [cytosol] + Putrescine [cytosol]
   Genes: MAG001_16_25

49. Xanthine ion-coupled transport, EC 2.A.40.-.-
   H+ [extracellular] + XAN [extracellular] <=> H+ [cytosol] + XAN [cytosol]
   Genes: MAG001_2_211 or MAG001_2_253

50. Heme transport via ABC system
   H2O [cytosol] + ATP [cytosol] + Heme [extracellular] => ADP [cytosol] + Phosphate [cytosol] + Heme [cytosol] + H+ [cytosol]
   Genes: MAG001_21_10

51. D-alanine transport via proton symport, EC 2.A.3.1.-
   H+ [extracellular] + D-Alanine [extracellular] <=> H+ [cytosol] + D-Alanine [cytosol]
   Genes: MAG001_3_194 or MAG001_3_194

52. Na+/malate symporter
   L-Malate [extracellular] + Na+ [extracellular] <=> L-Malate [cytosol] + Na+ [cytosol]
   Genes: MAG001_15_54 or MAG001_6_63 or MAG001_15_56

53. Maltose permease MAL31, EC 2.A.56.-.-
   H+ [extracellular] + L-Malate [extracellular] <=> H+ [cytosol] + L-Malate [cytosol]
   Genes: MAG001_15_54 or MAG001_6_63 or MAG001_15_56

54. iron (II) transport via diffusion (extracellular to periplasm)
   Fe2+ [cytosol] <=> Fe2+ [extracellular]
   Genes: MAG001_9_41 or MAG001_9_40 or MAG001_7_20 or MAG001_11_67 or MAG001_1_501

55. Maltose-ABC transport, EC 3.6.3.18, 3.6.3.19, 3.A.1.1.-
   H2O [cytosol] + ATP [cytosol] + Maltose [extracellular] => ADP [cytosol] + Phosphate [cytosol] + H+ [cytosol] + Maltose [cytosol]
   Genes: MAG001_23_12

56. acetoacetate transport via proton symport
   H+ [extracellular] + Acetoacetate [extracellular] <=> H+ [cytosol] + Acetoacetate [cytosol]
   Genes: MAG001_13_77

57. Butyrate transport via proton symport, reversible
   H+ [extracellular] + Butyrate [extracellular] <=> H+ [cytosol] + Butyrate [cytosol]
   Genes: MAG001_13_77

58. L-lactate reversible transport via proton symport
   H+ [extracellular] + L-Lactate [extracellular] <=> H+ [cytosol] + L-Lactate [cytosol]
   Genes: MAG001_19_32

59. Isethionate transport via ABC system
   H2O [cytosol] + ATP [cytosol] + Isethionate [extracellular] => ADP [cytosol] + Phosphate [cytosol] + H+ [cytosol] + Isethionate [cytosol]
   Genes: MAG001_2_217

60. butanesulfonate transport via ABC system
   H2O [cytosol] + ATP [cytosol] + butanesulfonate [extracellular] => ADP [cytosol] + Phosphate [cytosol] + H+ [cytosol] + butanesulfonate [cytosol]
   Genes: MAG001_2_217

61. Glycine betaine transport via ABC system, EC 3.A.1.12.-
   H2O [cytosol] + ATP [cytosol] + BET [extracellular] => ADP [cytosol] + Phosphate [cytosol] + H+ [cytosol] + BET [cytosol]
   Genes: MAG001_2_21 and MAG001_2_20

62. Glycine betaine transport via proton symport, reversible, EC 2.A.1.6.-
   H+ [extracellular] + BET [extracellular] <=> H+ [cytosol] + BET [cytosol]
   Genes: MAG001_16_31

63. Inorganic phosphate transporter, EC 2.A.20.-.-
   Phosphate [cytosol] + H+ [cytosol] => Phosphate [extracellular] + H+ [extracellular]
   Genes: MAG001_3_86 or MAG001_13_63

64. L-tryptophan transport in via proton symport, EC 2.A.3.1.-
   L-Tryptophan [extracellular] + H+ [extracellular] <=> L-Tryptophan [cytosol] + H+ [cytosol]
   Genes: MAG001_17_5

65. formate transport in via proton symport
   Formate [extracellular] + H+ [extracellular] <=> Formate [cytosol] + H+ [cytosol]
   Genes: MAG001_10_86

66. formate dehydrogenase (quinone-8: 2 protons), EC 1.2.2.1
   Formate [cytosol] + 3 H+ [cytosol] + Ubiquinone-8 [cytosol] => CO2 [cytosol] + 2 H+ [extracellular] + Ubiquinol-8 [cytosol]
   Genes: MAG001_19_24 or MAG001_19_25

67. manganese transport in via proton symport, EC 2.A.55.-.-
   Mn2+ [extracellular] + H+ [extracellular] => Mn2+ [cytosol] + H+ [cytosol]
   Genes: MAG001_4_163

68. cobalt (Co+2) transport via diffusion (extracellular to periplasm)
   Co2+ [cytosol] <=> Co2+ [extracellular]
   Genes: MAG001_3_157 or MAG001_3_219

69. arsenobetaine transport in via ABC system
   H2O [cytosol] + ATP [cytosol] + ARSENOBETAINE [extracellular] => ADP [cytosol] + Phosphate [cytosol] + H+ [cytosol] + ARSENOBETAINE [cytosol]
   Genes: MAG001_2_21 and MAG001_2_20

70. L-methionine S-oxide transport via ABC system
   H2O [cytosol] + ATP [cytosol] + L-Methionine S-oxide [extracellular] => ADP [cytosol] + Phosphate [cytosol] + H+ [cytosol] + L-Methionine S-oxide [cytosol]
   Genes: MAG001_3_256 and (MAG001_3_254 or MAG001_18_21)

71. Transport of a-ketoglutarate, extracellular, EC 2.A.1.6.-
   2-Oxoglutarate [extracellular] + H+ [extracellular] <=> 2-Oxoglutarate [cytosol] + H+ [cytosol]
   Genes: MAG001_15_54 or MAG001_6_63 or MAG001_15_56

72. Mercury (Hg+2) ABC transporter (periplasm)
   H2O [cytosol] + ATP [cytosol] + Hg2+ [cytosol] => ADP [cytosol] + Phosphate [cytosol] + H+ [cytosol] + Hg2+ [extracellular]
   Genes: MAG001_6_113

73. D-malate transport in via proton symport
   H+ [extracellular] + D-Malate [extracellular] <=> H+ [cytosol] + D-Malate [cytosol]
   Genes: MAG001_2_93

74. cysteate transport via ABC system
   H2O [cytosol] + ATP [cytosol] + L-Cysteate [extracellular] => ADP [cytosol] + Phosphate [cytosol] + H+ [cytosol] + L-Cysteate [cytosol]
   Genes: MAG001_2_217

75. phosphate transport in/out via three Na+ symporter, EC 2.A.58.-.-
   Phosphate [extracellular] + 3 Na+ [extracellular] <=> Phosphate [cytosol] + 3 Na+ [cytosol]
   Genes: MAG001_2_127

76. MOPS transport via ABC system
   H2O [cytosol] + ATP [cytosol] + MOPS [extracellular] => ADP [cytosol] + Phosphate [cytosol] + H+ [cytosol] + MOPS [cytosol]
   Genes: MAG001_2_217

77. cytochrome oxidase bd (menaquinol-8: 2 protons) (periplasm)
   0.5 O2 [cytosol] + 2 H+ [cytosol] + Menaquinol 8 [cytosol] => H2O [cytosol] + 2 H+ [extracellular] + Menaquinone 8 [cytosol]
   Genes: MAG001_3_174 or MAG001_3_173

78. Crotono-betaine ABC transport
   H2O [cytosol] + ATP [cytosol] + crotonobetaine [extracellular] => ADP [cytosol] + Phosphate [cytosol] + H+ [cytosol] + crotonobetaine [cytosol]
   Genes: MAG001_2_21 and MAG001_2_20

79. sulfoacetate transport via ABC system
   H2O [cytosol] + ATP [cytosol] + Sulfoacetate [extracellular] => ADP [cytosol] + Phosphate [cytosol] + H+ [cytosol] + Sulfoacetate [cytosol]
   Genes: MAG001_2_217

80. sulfate transport in via proton symport, EC 2.A.53.-.-
   Sulfate [extracellular] + H+ [extracellular] <=> Sulfate [cytosol] + H+ [cytosol]
   Genes: MAG001_16_69

81. TYRt6, EC 2.A.3.1.-
   H+ [extracellular] + L-Tyrosine [extracellular] <=> H+ [cytosol] + L-Tyrosine [cytosol]
   Genes: MAG001_17_5

82. nonpolar-amino-acid-transporting ATPase, EC 3.6.3.22
   H2O [cytosol] + ATP [cytosol] + L-Isoleucine [extracellular] => ADP [cytosol] + Phosphate [cytosol] + H+ [cytosol] + L-Isoleucine [cytosol]
   Genes: MAG001_10_54 or MAG001_10_51 or MAG001_10_52 or MAG001_10_53 or MAG001_2_144 or MAG001_12_28 or MAG001_10_50

83. Biotin ABC transporter
   H2O [cytosol] + ATP [cytosol] + BIOT [extracellular] => ADP [cytosol] + Phosphate [cytosol] + H+ [cytosol] + BIOT [cytosol]
   Genes: MAG001_3_9

84. Vitamin ABC transport
   H2O [cytosol] + ATP [cytosol] + Vitamin B12 [extracellular] => ADP [cytosol] + Phosphate [cytosol] + H+ [cytosol] + Vitamin B12 [cytosol]
   Genes: MAG001_7_22

85. methanesulfonate transport via ABC system
   H2O [cytosol] + ATP [cytosol] + methanesulfonate [extracellular] => ADP [cytosol] + Phosphate [cytosol] + H+ [cytosol] + methanesulfonate [cytosol]
   Genes: MAG001_2_217

86. Uracil permease, EC 2.A.40.-.-
   H+ [extracellular] + Uracil [extracellular] <=> H+ [cytosol] + Uracil [cytosol]
   Genes: MAG001_2_260 or MAG001_2_260

87. ATP phosphohydrolase (polar-amino-acid-importing), EC 3.6.3.21, 7.4.2.1
   H2O [cytosol] + ATP [cytosol] + L-Glutamine [extracellular] => ADP [cytosol] + Phosphate [cytosol] + L-Glutamine [cytosol] + H+ [cytosol]
   Genes: MAG001_4_85

88. nonpolar-amino-acid-transporting ATPase, EC 3.6.3.22
   H2O [cytosol] + ATP [cytosol] + L-Valine [extracellular] => ADP [cytosol] + Phosphate [cytosol] + H+ [cytosol] + L-Valine [cytosol]
   Genes: MAG001_10_54 or MAG001_10_51 or MAG001_10_52 or MAG001_10_53 or MAG001_2_144 or MAG001_12_28 or MAG001_10_50

89. Potassium uptake, EC 1.A.1.-.-
   K+ [extracellular] <=> K+ [cytosol]
   Genes: MAG001_10_60

90. PHEt6, EC 2.A.3.1.-
   L-Phenylalanine [extracellular] + H+ [extracellular] <=> L-Phenylalanine [cytosol] + H+ [cytosol]
   Genes: MAG001_17_5

91. Adenosylcobalamin transport via ABC system (periplasm), EC 3.6.3.33
   H2O [cytosol] + ATP [cytosol] + Calomide [extracellular] => ADP [cytosol] + Phosphate [cytosol] + H+ [cytosol] + Calomide [cytosol]
   Genes: MAG001_7_22

92. H2Ot5
   H2O [cytosol] => H2O [extracellular]

93. ATP phosphohydrolase (ferric-ion-transporting), EC 3.6.3.30, 7.2.2.e
   H2O [cytosol] + ATP [cytosol] + fe3 [extracellular] => ADP [cytosol] + Phosphate [cytosol] + H+ [cytosol] + fe3 [cytosol]

94. O2 transport via diffusion
   O2 [extracellular] <=> O2 [cytosol]

95. Methanol diffusion
   Methanol [extracellular] <=> Methanol [cytosol]

96. CO2 transporter via diffusion
   CO2 [extracellular] <=> CO2 [cytosol]

97. Copper transport via ABC system
   H2O [cytosol] + ATP [cytosol] + Cu2+ [extracellular] => ADP [cytosol] + Phosphate [cytosol] + Cu2+ [cytosol] + H+ [cytosol]
   Genes: MAG001_6_113

98. Copper-transporting ATPase, EC 3.6.3.-, 3.6.3.4, 3.A.3.-.-
   H2O [cytosol] + ATP [cytosol] + Cu2+ [cytosol] => ADP [cytosol] + Phosphate [cytosol] + Cu2+ [extracellular] + H+ [cytosol]
   Genes: MAG001_6_113

99. magnesium transport in/out via permease (no H+), EC 1.A.35.-.-
   Mg [cytosol] <=> Mg [extracellular]
   Genes: MAG001_3_157 or MAG001_3_219

100. Mg2+-importing ATPase, EC 3.6.3.2, 7.2.2.m
   H2O [cytosol] + ATP [cytosol] + Mg [extracellular] => ADP [cytosol] + Phosphate [cytosol] + H+ [cytosol] + Mg [cytosol]

Genes: MAG001_7_49, MAG001_11_28, MAG001_6_133, MAG001_2_3, MAG001_3_50, MAG001_2_93, MAG001_3_174, MAG001_8_42, MAG001_8_43, MAG001_8_44, MAG001_3_256, MAG001_3_254, MAG001_18_21, MAG001_6_113, MAG001_3_194, MAG001_16_31, MAG001_3_86, MAG001_13_63, MAG001_10_82, MAG001_4_208, MAG001_2_245, MAG001_7_22, MAG001_23_13, MAG001_23_10, MAG001_5_52, MAG001_14_18, MAG001_10_51, MAG001_10_52, MAG001_10_53, MAG001_2_144, MAG001_12_28, MAG001_10_50, MAG001_10_54, MAG001_7_18, MAG001_6_109, MAG001_6_107, MAG001_6_105, MAG001_6_108, MAG001_2_217, MAG001_2_148, MAG001_2_147, MAG001_3_56, MAG001_3_38, MAG001_3_53, MAG001_3_39, MAG001_3_257, MAG001_3_173, MAG001_17_25, MAG001_1_576, MAG001_1_573, MAG001_16_25, MAG001_19_24, MAG001_19_25, MAG001_2_21, MAG001_2_20, MAG001_2_211, MAG001_2_253, MAG001_21_10, MAG001_15_54, MAG001_6_63, MAG001_15_56, MAG001_9_41, MAG001_9_40, MAG001_7_20, MAG001_11_67, MAG001_1_501, MAG001_23_12, MAG001_13_77, MAG001_19_32, MAG001_17_5, MAG001_10_86, MAG001_4_163, MAG001_3_157, MAG001_3_219, MAG001_10_81, MAG001_2_127, MAG001_16_69, MAG001_3_9, MAG001_2_260, MAG001_4_85, MAG001_10_60, MAG001_1_598